Path2Models BMID000000140839: Cysteine and methionine metabolism
Organism: Shewanella piezotolerans (strain WP3 / JCM 13877)
40 reactions and 54 genes.
The model assigns no subsystems; reactions are grouped by the KEGG pathway of their KEGG reaction, so a group may be only a fragment of its pathway. Arrows are two-way because the pipeline did not curate directions.

reaction | equation | compartment | EC | gene rule | PMID
ATP:L-aspartate 4-phosphotransferase | ATP + L-aspartate(1-) <-> 4-phosphonato-L-aspartic acid(2-) + ADP | intracellular | 2.7.2.4 | swp_3750 or swp_4345 or swp_4556 or MetaCyc_GH6V_4214_MONOMER | -
L-Aspartate-4-semialdehyde:NADP+ oxidoreductase (phosphorylating) | H(+) + 4-phosphonato-L-aspartic acid(2-) + NADPH <-> L-aspartate 4-semialdehyde + NADP(+) + phosphate | intracellular | 1.2.1.11 | swp_3118 or MetaCyc_GH6V_3044_MONOMER | -
L-Homoserine:NAD+ oxidoreductase | H(+) + NADH(2-) + L-aspartate 4-semialdehyde <-> L-homoserine zwitterion + NAD(+) | intracellular | 1.1.1.3 | swp_3750 or swp_4556 | -
L-homoserine:NADP+ oxidoreductase | H(+) + L-aspartate 4-semialdehyde + NADPH <-> L-homoserine zwitterion + NADP(+) | intracellular | 1.1.1.3 | swp_3750 or swp_4556 or MetaCyc_GH6V_3649_MONOMER or MetaCyc_GH6V_4420_MONOMER | -
Succinyl-CoA:L-homoserine O-succinyltransferase | CoA + O-succinyl-L-homoserinate(1-) <-> L-homoserine zwitterion + succinyl-CoA(5-) | intracellular | 2.3.1.46 | swp_3392 | -
Methylthioadenosine methylthioribohydrolase | adenine + 5-S-methyl-5-thio-alpha-D-ribofuranose <-> 5'-S-methyl-5'-thioadenosine + H2O | intracellular | 3.2.2.16, 3.2.2.9 | swp_3830 or MetaCyc_GH6V_3725_MONOMER | -
S-adenosylmethioninamine:putrescine 3-aminopropyltransferase | H(+) + spermidine(3+) + 5'-S-methyl-5'-thioadenosine <-> putrescine + S-adenosylmethioninaminium | intracellular | 2.5.1.16 | swp_0820 or MetaCyc_GH6V_4199_MONOMER or MetaCyc_GH6V_792_MONOMER | -
S-adenosyl-L-methionine carboxy-lyase [(5-deoxy-5-adenosyl)(3-aminopropyl)methylsulfonium-forming] | H(+) + S-adenosyl-L-methionine <-> CO(2) + S-adenosylmethioninaminium | intracellular | 4.1.1.50 | swp_3023 or MetaCyc_GH6V_2957_MONOMER | -
S-adenosylmethioninamine:spermidine 3-aminopropyltransferase | H(+) + 5'-S-methyl-5'-thioadenosine + spermine(4+) <-> spermidine(3+) + S-adenosylmethioninaminium | intracellular | 2.5.1.16, 2.5.1.22 | swp_0820 | -
L-cystathionine L-homocysteine-lyase (deaminating; pyruvate-forming) | H2O + L-cystathionine dizwitterion <-> homocysteine zwitterion + NH4(+) + pyruvate | intracellular | 4.4.1.8 | swp_3096 or swp_3649 or MetaCyc_GH6V_3025_MONOMER | -
5-Methyltetrahydrofolate:L-homocysteine S-methyltransferase | L-methionine zwitterion + (6S)-5,6,7,8-tetrahydrofolate <-> homocysteine zwitterion + 5-methyltetrahydrofolate(2-) | intracellular | 2.1.1.13, 2.1.1.14 | swp_0992 or swp_0174 or MetaCyc_GH6V_956_MONOMER | -
5-Methyltetrahydropteroyltri-L-glutamate:L-homocysteine S-methyltransferase | homocysteine zwitterion + 5-methyltetrahydropteroyltri-L-glutamate(4-) <-> tetrahydropteroyltri-L-glutamate(4-) + L-methionine zwitterion | intracellular | 2.1.1.14 | swp_0174 or swp_0992 or MetaCyc_GH6V_173_MONOMER | -
R07396 | 4-methylthio-2-oxobutanoate + L-glutamate <-> 2-oxoglutarate + L-methionine zwitterion | intracellular | 2.6.1.2, 2.6.1.42, 2.6.1.5, 2.6.1.57, 2.6.1.6, 2.6.1.73 | swp_2586 | -
L-cysteate:2-oxoglutarate aminotransferase | 2-oxoglutarate + L-cysteate(1-) <-> 3-sulfonatopyruvate(2-) + L-glutamate | intracellular | 2.6.1.1 | swp_2486 or MetaCyc_GH6V_2435_MONOMER or MetaCyc_GH6V_2536_MONOMER or MetaCyc_GH6V_2566_MONOMER | -
3-sulfino-L-alanine:2-oxoglutarate aminotransferase | 2-oxoglutarate + 3-sulfino-L-alanine <-> 3-sulfinyl-pyruvate + L-glutamate | intracellular | 2.6.1.-, 2.6.1.1 | swp_2486 | -
L-Cysteine:2-oxoglutarate aminotransferase | 2-oxoglutarate + L-cysteine zwitterion <-> 3-mercaptopyruvate + L-glutamate | intracellular | 2.6.1.1, 2.6.1.3 | swp_2486 | -
L-cysteine:2-oxoglutarate aminotransferase | 2-oxoglutarate + L-cysteine zwitterion <-> 3-mercaptopyruvate + glutamate(1-) | intracellular | 2.6.1.1 | swp_2486 | -
ATP:L-methionine S-adenosyltransferase | H2O + ATP + L-methionine zwitterion <-> diphosphate(3-) + S-adenosyl-L-methionine + phosphate | intracellular | 2.5.1.6 | swp_4245 or MetaCyc_GH6V_4121_MONOMER | -
S-Adenosyl-L-methionine:DNA (cytosine-5-)-methyltransferase | H(+) + a DNA 5-methylcytosine + S-adenosyl-L-homocysteine <-> DNA-Cytosines + S-adenosyl-L-methionine | intracellular | 2.1.1.37 | swp_0008 or swp_0839 or swp_4504 | -
S-Adenosyl-L-methionine:L-homocysteine S-methyltransferase | H(+) + S-adenosyl-L-homocysteine + L-methionine zwitterion <-> homocysteine zwitterion + S-adenosyl-L-methionine | intracellular | 2.1.1.-, 2.1.1.10 | swp_0174 or swp_0992 | -
S-Adenosyl-L-homocysteine hydrolase | S-adenosyl-L-homocysteine + H2O <-> homocysteine zwitterion + adenosine | intracellular | 3.3.1.1 | swp_1841 or MetaCyc_GH6V_1784_MONOMER | -
S-(5-deoxy-D-ribos-5-yl)-L-homocysteine homocysteine-lyase [(4S)-4,5-dihydroxypentan-2,3-dione-forming] | homocysteine zwitterion + (S)-4,5-dihydroxypentane-2,3-dione <-> S-(5-deoxy-D-ribos-5-yl)-L-homocysteine zwitterion | intracellular | 4.4.1.21 | swp_1166 or MetaCyc_GH6V_1123_MONOMER | -
S-Adenosyl-L-homocysteine homocysteinylribohydrolase | adenine + S-(5-deoxy-D-ribos-5-yl)-L-homocysteine zwitterion <-> S-adenosyl-L-homocysteine + H2O | intracellular | 3.2.2.9 | swp_3830 or MetaCyc_GH6V_3725_MONOMER | -
O4-succinyl-L-homoserine:hydrogen sulfide S-(3-amino-3-carboxypropyl)transferase | O-succinyl-L-homoserinate(1-) + hydrogen sulfide <-> homocysteine zwitterion + succinate(2-) | intracellular | 2.5.1.-, 2.5.1.48, 4.2.99.9 | swp_4557 | -
O-acetyl-L-homoserine acetate-lyase (L-homocysteine forming) | H(+) + thioredoxin + trioxidosulfanidosulfate(1-) + O-acetyl-L-homoserine zwitterion <-> homocysteine zwitterion + thioredoxin disulfide + acetate + HSO(3)(-) | intracellular | 2.5.1.49 | swp_4557 or swp_4408 | -
O3-acetyl-L-serine:hydrogen-sulfide 2-amino-2-carboxyethyltransferase | acetate + L-cysteine zwitterion <-> O-acetyl-L-serine zwitterion + hydrogen sulfide | intracellular | 2.5.1.47, 2.5.1.49, 2.5.1.65, 4.2.99.8 | swp_0635 or swp_1961 or MetaCyc_GH6V_614_MONOMER or MetaCyc_GH6V_1901_MONOMER or MetaCyc_GH6V_4275_MONOMER | -
acetyl-CoA:L-serine O-acetyltransferase | CoA + O-acetyl-L-serine zwitterion <-> acetyl-CoA(4-) + L-serine | intracellular | 2.3.1.30 | swp_1692 or MetaCyc_GH6V_1643_MONOMER | -
L-Serine hydro-lyase | 2-aminoacrylic acid + H2O <-> L-serine | intracellular | 4.3.1.17 | swp_1748 or swp_4262 | -
O3-Acetyl-L-serine acetate-lyase (adding hydrogen sulfide) | H(+) + S-sulfo-L-cysteine + acetate <-> trioxidosulfanidosulfate(1-) + O-acetyl-L-serine zwitterion | intracellular | 2.5.1.47, 2.5.1.48 | MetaCyc_GH6V_614_MONOMER or MetaCyc_GH6V_1901_MONOMER or MetaCyc_GH6V_4275_MONOMER | -
L-Cysteine hydrogen-sulfide-lyase (deaminating; pyruvate-forming) | H2O + L-cysteine zwitterion <-> H(+) + NH4(+) + pyruvate + hydrogen sulfide | intracellular | 4.1.99.1, 4.4.1.1, 4.4.1.8 | swp_3096 or swp_3649 | -
O-acetyl-L-homoserine:hydrogen sulfide S-(3-amino-3-carboxypropyl)transferase | O-acetyl-L-homoserine zwitterion + hydrogen sulfide <-> homocysteine zwitterion + acetate | intracellular | 2.5.1.49, 4.2.99.10, 4.2.99.8 | swp_4408 or swp_4557 | -
O-Acetyl-L-homoserine succinate-lyase (adding cysteine) | H(+) + acetate + L-cystathionine dizwitterion <-> L-cysteine zwitterion + O-acetyl-L-homoserine zwitterion | intracellular | 2.5.1.48, 2.5.1.49, 4.2.99.9 | swp_4557 | -
O-Succinyl-L-homoserine succinate-lyase (adding cysteine) | H(+) + succinate(2-) + L-cystathionine dizwitterion <-> L-cysteine zwitterion + O-succinyl-L-homoserinate(1-) | intracellular | 2.5.1.48, 4.2.99.9 | swp_4557 or MetaCyc_GH6V_2406_MONOMER or MetaCyc_GH6V_3165_MONOMER or MetaCyc_GH6V_4421_MONOMER | -
O-Succinyl-L-homoserine succinate-lyase (deaminating; 2-oxobutanoate-forming) | H(+) + H2O + O-succinyl-L-homoserinate(1-) <-> 2 H(+) + NH4(+) + 2-oxobutanoate + succinate(2-) | intracellular | 2.5.1.48, 4.2.99.9 | swp_4557 or MetaCyc_GH6V_2406_MONOMER or MetaCyc_GH6V_3165_MONOMER or MetaCyc_GH6V_4421_MONOMER | -
L-methionine methanethiol-lyase (deaminating;2-oxobutanoate-forming) | H2O + L-methionine zwitterion <-> NH4(+) + 2-oxobutanoate + methanethiol | intracellular | 4.4.1.11 | swp_3243 | -
L-Cystine L-Cysteine-lyase (deaminating) | H2O + L-cystine zwitterion <-> NH4(+) + pyruvate + 3-disulfanyl-L-alanine zwitterion | intracellular | 4.4.1.1, 4.4.1.8 | swp_3096 or swp_3649 | -
L-Methionine:oxygen oxidoreductase (deaminating) | H2O + dioxygen + L-methionine zwitterion <-> NH4(+) + hydrogen peroxide + 4-methylthio-2-oxobutanoate | intracellular | 1.4.3.2 | swp_2586 | -
Trimethylaminoacetate:L-homosysteine S-methyltransferase | homocysteine zwitterion + betaine <-> N,N-dimethylglycine zwitterion + L-methionine zwitterion | intracellular | 2.1.1.5 | swp_0174 or swp_0992 | -
N-Formyl-L-methionine amidohydrolase | H2O + N-formyl-L-methioninate <-> formate + L-methionine zwitterion | intracellular | 3.5.1.31 | MetaCyc_GH6V_57_MONOMER | -
2-hydroxy-5-(methylthio)-3-oxopent-1-enyl phosphate phosphohydrolase | H2O + 5-(methylsulfanyl)-2,3-dioxopentyl phosphate(2-) <-> H(+) + 1,2-dihydroxy-3-keto-5-methylthiopentene + phosphate | intracellular | 3.1.3.77, 3.1.3.87 | swp_0123 | -

Genes: swp_3750, swp_4345, swp_4556, MetaCyc_GH6V_4214_MONOMER, swp_3118, MetaCyc_GH6V_3044_MONOMER, MetaCyc_GH6V_3649_MONOMER, MetaCyc_GH6V_4420_MONOMER, swp_2586, swp_3830, MetaCyc_GH6V_3725_MONOMER, swp_0820, MetaCyc_GH6V_4199_MONOMER, MetaCyc_GH6V_792_MONOMER, swp_3023, MetaCyc_GH6V_2957_MONOMER, swp_0992, swp_0174, MetaCyc_GH6V_956_MONOMER, swp_3096, swp_3649, MetaCyc_GH6V_3025_MONOMER, MetaCyc_GH6V_173_MONOMER, swp_4245, MetaCyc_GH6V_4121_MONOMER, swp_1841, MetaCyc_GH6V_1784_MONOMER, swp_0008, swp_0839, swp_4504, swp_1166, MetaCyc_GH6V_1123_MONOMER, swp_4557, swp_3243, swp_0123, swp_0635, swp_1961, MetaCyc_GH6V_614_MONOMER, MetaCyc_GH6V_1901_MONOMER, MetaCyc_GH6V_4275_MONOMER, swp_1692, MetaCyc_GH6V_1643_MONOMER, swp_1748, swp_4262, swp_2486, MetaCyc_GH6V_2435_MONOMER, MetaCyc_GH6V_2536_MONOMER, MetaCyc_GH6V_2566_MONOMER, swp_3392, MetaCyc_GH6V_2406_MONOMER, MetaCyc_GH6V_3165_MONOMER, MetaCyc_GH6V_4421_MONOMER, swp_4408, MetaCyc_GH6V_57_MONOMER